Anaplerotic Reactions in an organism or community that the file does not name
Subsystem of iDT1294 (zoey-rw/soil_microbe_GEMs), a genome-scale metabolic model of an organism or community that the file does not name. It holds 7 reactions and 7 genes.

reaction | equation | compartment | EC | gene rule | PMID
PPA: Inorganic diphosphatase | H2O + Diphosphate → 2 Phosphate + H+ | unknown | 3.6.1.1 | RPE_RS14145 | -
ICL: Isocitrate lyase | Isocitrate → Succinate + Glyoxylate | unknown | 4.1.3.1 | RPE_RS07025 | -
MALS: Malate synthase | H2O + Glyoxylate + Acetyl-CoA → Coenzyme A + H+ + L-Malate | unknown | 2.3.3.9 | RPE_RS08835 | -
ME2: Malic enzyme (NADP) | L-Malate + Nicotinamide adenine dinucleotide phosphate ⇌ CO2 + Pyruvate + Nicotinamide adenine dinucleotide phosphate - reduced | unknown | 1.1.1.40 | RPE_RS16425 | -
PPA2: Inorganic triphosphatase | Inorganic triphosphate + H2O → Phosphate + H+ + Diphosphate | unknown | 3.6.1.25 | RPE_RS23265 | -
PPC: Phosphoenolpyruvate carboxylase | Phosphoenolpyruvate + CO2 + H2O → Phosphate + H+ + Oxaloacetate | unknown | 4.1.1.31 | RPE_RS09020 | -
PPCK: Phosphoenolpyruvate carboxykinase | Oxaloacetate + ATP → Phosphoenolpyruvate + CO2 + ADP | unknown | 4.1.1.49 | RPE_RS04120 | -